L-arginine degradation IX (arginine:pyruvate transaminase pathway) in an organism or community that the file does not name
Subsystem of DL (cumbof/muODE), a genome-scale metabolic model of an organism or community that the file does not name. It holds 5 reactions and 2 genes.

1. 4-Guanidinobutanoate amidinohydrolase, EC 3.5.3.7
   H2O + 4-Guanidinobutanoate => GABA + Urea  (cytosol)

2. L-arginine:pyruvate aminotransferase, EC 2.6.1.84
   Pyruvate + L-Arginine <=> L-Alanine + 2-Oxo-5-guanidinopentanoate  (cytosol)
   Genes: CP102280_1_2507

3. L-Arginine pyruvate transaminase, EC 2.6.1.84
   Pyruvate + L-Arginine <=> L-Alanine + 2-Oxoarginine  (cytosol)
   Genes: CP102280_1_2507

4. Oxoarginine decarboxylase, EC 4.1.1.75
   H+ + 2-Oxoarginine => CO2 + 4-Guanidinobutanal  (cytosol)
   Genes: CP102280_1_1210

5. 2-oxo-5-Guanidinopentanoate carboxy-lyase, EC 4.1.1.75
   H+ + 2-Oxo-5-guanidinopentanoate => CO2 + 4-Guanidinobutanal  (cytosol)
   Genes: CP102280_1_1210

Genes: CP102280_1_1210, CP102280_1_2507